# De Novo Triacylglycerol Biosynthesis TG(14:0/14:1(9Z)/22:0) (SMP0095731, PW096754)

Organism: Drosophila melanogaster
Category: Metabolite Pathway / Metabolic

## Description
A triglyceride (TG, triacylglycerol, TAG, or triacylglyceride) is an ester derived from glycerol and three fatty acids. Triglycerides are the main constituents of body fat in humans and other animals, as well as vegetable fat (Wikipedia). De novo biosynthesis of triglycerides is also known as the phosphatidic acid pathway. All membrane-localized enzymes are coloured dark green in the image. First, dihydroxyacetone phosphate (or glycerone phosphate) from glycolysis is used by the cytoplasmic enzyme glycerol-3-phosphate dehydrogenase [NAD(+)] to synthesize sn-glycerol 3-phosphate. Second, the mitochondrial outer membrane enzyme glycerol-3-phosphate acyltransferase esterifies an acyl-group to the sn-1 position of sn-glycerol 3-phosphate to form 1-acyl-sn-glycerol 3-phosphate (lysophosphatidic acid or LPA). The next three steps are localized to the endoplasmic reticulum membrane. The enzyme 1-acyl-sn-glycerol-3-phosphate acyltransferase converts LPA into phosphatidic acid (1,2-diacyl-sn-glycerol 3-phosphate) by esterifying an acyl-group to the sn-2 position of the glycerol backbone. Next, phosphatidate phosphatase catalyzes the conversion of phosphatidic acid into diacylglycerol. Last, the enzyme diacylglycerol O-acyltransferase synthesizes triacylglycerol from diacylglycerol and a fatty acyl-CoA.

## Steps
1. NADH + Dihydroxyacetone phosphate + Hydrogen Ion => NAD + Glycerol 3-phosphate; catalysed by Glycerol-3-phosphate dehydrogenase [NAD(+)], cytoplasmic (Gpdh)
2. Tetradecanoyl-CoA + Glycerol 3-phosphate => Coenzyme A + LPA(14:0/0:0); catalysed by BcDNA.GH07066 (mino)
3. Transport: LPA(14:0/0:0) [Mitochondrial Outer Membrane] => LPA(14:0/0:0) [Endoplasmic Reticulum Membrane]
4. LPA(14:0/0:0) + Myristoleoyl-CoA => Coenzyme A + PA(14:0/14:1(9Z)); catalysed by 1-acyl-sn-glycerol-3-phosphate acyltransferase (Agpat1)
5. PA(14:0/14:1(9Z)) + Water => DG(14:0/14:1(9Z)/0:0) + Phosphate; catalysed by Phosphatidate phosphatase (wun)
6. DG(14:0/14:1(9Z)/0:0) + Docosanoyl-CoA => Coenzyme A + TG(14:0/14:1(9Z)/22:0); catalysed by O-acyltransferase (CG8112)

## Linked pathways
Glycolysis via Dihydroxyacetone phosphate

## Proteins
Putative phosphatidate phosphatase (wun, Q9V576); BcDNA.GH07066 (mino, Q9Y137); O-acyltransferase (CG8112, Q8MYW9); 1-acyl-sn-glycerol-3-phosphate acyltransferase (Agpat1, Q9VYJ4); Glycerol-3-phosphate dehydrogenase [NAD(+)], cytoplasmic (Gpdh, Q9VML0)

## Metabolites
Coenzyme A; DG(14:0/14:1(9Z)/0:0); Dihydroxyacetone phosphate; Docosanoyl-CoA; Glycerol 3-phosphate; Hydrogen Ion; LPA(14:0/0:0); Myristoleoyl-CoA; NAD; NADH; PA(14:0/14:1(9Z)); Phosphate; TG(14:0/14:1(9Z)/22:0); Tetradecanoyl-CoA; Water

## References
PMID 8944226, PMID 21676256, PMID 21985965, PMID 10731132, PMID 12537568, PMID 12537572, PMID 8985246